No description (dengxiao01/model_contorl): Threonine and Lysine Metabolism
Organism: Thermotoga maritima MSB8
3 reactions and 3 genes.
The model file names no subsystems; reactions are grouped by the subsystem or pathway that their identifiers have in BiGG, VMH, KEGG or MetaCyc, so a group may be only a fragment of its pathway.

1. mnxr100737, EC 2.7.1.39
   O-phospho-L-homoserine + H(+) + ADP <=> L-homoserine + ATP  (generic compartment 1)
   Genes: thrB;TM_0545
   Rhea 13985, 13986; KEGG R01771; MetaNetX MNXR100737

2. mnxr190874, EC 4.1.1.20
   L-lysine + CO2 <=> H(+) + meso-2,6-diaminoheptanedioate  (generic compartment 1)
   Genes: lysA;TM_1517
   Rhea 15101, 15102; KEGG R00451; MetaNetX MNXR190874

3. mnxr97143, EC 5.1.1.7
   meso-2,6-diaminoheptanedioate <=> (2S,6S)-2,6-diaminoheptanedioate  (generic compartment 1)
   Genes: dapF;TM_1522
   Rhea 15393, 15394; KEGG R02735; MetaNetX MNXR97143